A KEGG organism pathway
Organism: Mycolicibacterium neoaurum VKM Ac-1815D (Prokaryotes > Bacteria > Actinomycetota > Mycolicibacterium)
Genes are placed on KEGG's reference pathway by orthology. The organism may not use every step.

[Reactions]
- 4-Methylbenzyl alcohol => p-Tolualdehyde. 4-Methylbenzyl alcohol + NAD+ <=> p-Tolualdehyde + NADH + H+ (R05282, EC 1.1.1.90). Catalysed by aryl-alcohol dehydrogenase: D174_09375, D174_13870.
- 2-Methylbenzyl alcohol => 2-Methylbenzaldehyde. 2-Methylbenzyl alcohol + NAD+ <=> 2-Methylbenzaldehyde + NADH + H+ (R05348, EC 1.1.1.90). Catalysed by aryl-alcohol dehydrogenase: D174_09375, D174_13870.
- 3-Methylbenzyl alcohol => 3-Methylbenzaldehyde. 3-Methylbenzyl alcohol + NAD+ <=> 3-Methylbenzaldehyde + NADH + H+ (R05347, EC 1.1.1.90). Catalysed by aryl-alcohol dehydrogenase: D174_09375, D174_13870.
- p-Cumate => cis-2,3-Dihydroxy-2,3-dihydro-p-cumate. p-Cumate + Oxygen + NADH + H+ <=> cis-2,3-Dihydroxy-2,3-dihydro-p-cumate + NAD+ (R05247, EC 1.14.12.25). Catalysed by p-cumate 2,3-dioxygenase subunit alpha: D174_16905, D174_16915; p-cumate 2,3-dioxygenase subunit beta: D174_16895, D174_16920.
- 2-Hydroxy-2,4-pentadienoate => 4-Hydroxy-2-oxopentanoate. 2-Hydroxy-2,4-pentadienoate + H2O <=> 4-Hydroxy-2-oxopentanoate (R02601, EC 4.2.1.80). Catalysed by 2-keto-4-pentenoate hydratase: D174_16940, D174_24275.
- 4-Hydroxy-2-oxopentanoate => Pyruvate + Acetaldehyde. Acetaldehyde + Pyruvate <=> 4-Hydroxy-2-oxopentanoate (R00750, EC 4.1.3.39). Catalysed by 4-hydroxy 2-oxovalerate aldolase: D174_16930, D174_24265.
- Acetaldehyde <=> Acetyl-CoA. Acetaldehyde + CoA + NAD+ <=> Acetyl-CoA + NADH + H+ (R00228, EC 1.2.1.10). Catalysed by acetaldehyde dehydrogenase: D174_24270.
- 2-Hydroxy-5-methyl-cis,cis-muconic semialdehyde => 2-Hydroxy-cis-hex-2,4-dienoate. 2-Hydroxy-5-methyl-cis,cis-muconic semialdehyde + H2O <=> Formate + 2-Hydroxy-cis-hex-2,4-dienoate (R05865, EC 3.7.1.9). Catalysed by 2-hydroxymuconate-semialdehyde hydrolase: D174_16970.

The pathway described above: Xylene degradation - Mycolicibacterium neoaurum VKM Ac-1815D
KEGG pathway mne00622
Class: Metabolism > Xenobiotics biodegradation and metabolism
